Reactions with no subsystem in Streptomyces coelicolor A3(2) (part 4 of 31)
Subsystem of EcscoGEM (Sco-GEM), a genome-scale metabolic model of Streptomyces coelicolor A3(2). It holds 6938 reactions and 1437 genes.

584. acyl-(acyl carrier protein):phosphate acyltransferase (C15:0)
   H+ + Phosphate + Pentadecanoyl-ACP (n-C15:0ACP) → acyl carrier protein + Pentadecanoyl-phosphate (n-C15:0)  (cytoplasm)

585. acyl-phosphate:glycerol-3-phosphate acyltransferase (C15:0)
   Glycerol 3-phosphate + Pentadecanoyl-phosphate (n-C15:0) → 1-pentadecanoyl-sn-glycerol 3-phosphate + H+ + Phosphate  (cytoplasm)

586. 1-pentadecanoyl-sn-glycerol 3-phosphate O-acyltransferase (n-C15:0) (arm)
   1-pentadecanoyl-sn-glycerol 3-phosphate + Pentadecanoyl-ACP (n-C15:0ACP) → pmet_AGPAT150  (cytoplasm)
   Genes: SCO0920 or SCO1085 or SCO1228 or SCO1566 or SCO1759 or SCO2122

587. 1-pentadecanoyl-sn-glycerol 3-phosphate O-acyltransferase (n-C15:0) (No1)
   6.1728e-07 prot_Q9RCZ0 + pmet_AGPAT150 → acyl carrier protein + 1,2-dipentadecanoyl-sn-glycerol 3-phosphate  (cytoplasm)
   Genes: SCO0920

588. Lipid pseudoreaction
   9.8e-05 cardiolipin (tetratetradecanoyl, n-C14:0) + 6.1e-05 cardiolipin (tetrapentadecanoyl, n-C15:0) + 0.001116 cardiolipin (tetrahexadecanoyl, n-C16:0) + 0.000287 cardiolipin (tetrahexadec-9-enoyl, n-C16:1) + 0.001055 cardiolipin (ante-isotetrapentadecanoyl, ante-iso-C15:0) + 0.00097 cardiolipin (ante-isotetraheptadecanoyl, ante-iso-C17:0) + 0.000213 cardiolipin (isotetratetradecanoyl, iso-C14:0) + 0.00061 cardiolipin (isotetrapentadecanoyl, iso-C15:0) + 0.001238 cardiolipin (isotetrahexadecanoyl, iso-C16:0) + 0.000451 cardiolipin (isotetraheptadecanoyl, iso-C17:0) + 6.8e-05 1,2-ditetradecanoyl-sn-glycerol 3-phosphate + 4.2e-05 1,2-dipentadecanoyl-sn-glycerol 3-phosphate + 0.000778 1,2-dihexadecanoyl-sn-glycerol 3-phosphate + 0.0002 1,2-dihexadec-9-enoyl-sn-glycerol 3-phosphate + 0.000735 1,2-diante-isopentadecanoyl-sn-glycerol 3-phosphate + 0.000676 1,2-diante-isoheptadecanoyl-sn-glycerol 3-phosphate + 0.000149 1,2-diisotetradecanoyl-sn-glycerol 3-phosphate + 0.000425 1,2-diisopentadecanoyl-sn-glycerol 3-phosphate + 0.000863 1,2-diisohexadecanoyl-sn-glycerol 3-phosphate + 0.000314 1,2-diisoheptadecanoyl-sn-glycerol 3-phosphate + 0.000349 phosphatidylethanolamine (ditetradecanoyl, n-C14:0) + 0.000218 phosphatidylethanolamine (dipentadecanoyl, n-C15:0) + 0.003997 phosphatidylethanolamine (dihexadecanoyl, n-C16:0) + 0.001026 phosphatidylethanolamine (dihexadec-9enoyl, n-C16:1) + 0.003778 phosphatidylethanolamine (diante-isopentadecanoyl, ante-iso-C15:0) + 0.003472 phosphatidylethanolamine (diante-isoheptadecanoyl, ante-iso-C17:0) + 0.000764 phosphatidylethanolamine (diisotetradecanoyl, iso-C14:0) + 0.002184 phosphatidylethanolamine (diisopentadecanoyl, iso-C15:0) + 0.004433 phosphatidylethanolamine (diisohexadecanoyl, iso-C16:0) + 0.001616 phosphatidylethanolamine (diisoheptadecanoyl, iso-C17:0) + 2.7e-05 phosphatidylinositol (ditetradecanoyl, n-C14:0) + 1.7e-05 phosphatidylinositol (dipentadecanoyl, n-C15:0) + 0.00031 phosphatidylinositol (dihexadecanoyl, n-C16:0) + 8e-05 phosphatidylinositol (dihexadec-9enoyl, n-C16:1) + 0.000293 phosphatidylinositol (diante-isopentadecanoyl, ante-iso-C15:0) + 0.000269 phosphatidylinositol (diante-isoheptadecanoyl, ante-iso-C17:0) + 5.9e-05 phosphatidylinositol (diisotetradecanoyl, iso-C14:0) + 0.000169 phosphatidylinositol (diisopentadecanoyl, iso-C15:0) + 0.000344 phosphatidylinositol (diisohexadecanoyl, iso-C16:0) + 0.000125 phosphatidylinositol (diisoheptadecanoyl, iso-C17:0) + 0.000364 Triacylglycerol (tritetradecanoyl, n-C14:0) + 0.000227 Triacylglycerol (tripentadecanoyl, n-C15:0) + 0.00416 Triacylglycerol (trihexadecanoyl, n-C16:0) + 0.001068 Triacylglycerol (trihexadec-9-enoyl, n-C16:1) + 0.003933 Triacylglycerol (triante-isopentadecanoyl, ante-iso-C15:0) + 0.003614 Triacylglycerol (triante-isoheptadecanoyl, ante-iso-C17:0) + 0.000796 Triacylglycerol (triisotetradecanoyl, iso-C14:0) + 0.002273 Triacylglycerol (triisopentadecanoyl, iso-C15:0) + 0.004614 Triacylglycerol (triisohexadecanoyl, iso-C16:0) + 0.001682 Triacylglycerol (triisoheptadecanoyl, iso-C17:0) → lipid pseudometabolite  (cytoplasm)

589. Phosphatidate phosphatase (n-C15:0), EC 3.1.3.4
   H2O + 1,2-dipentadecanoyl-sn-glycerol 3-phosphate → 1,2-Diacyl-sn-glycerol (dipentadecanoyl, n-C15:0) + Phosphate  (cytoplasm)

590. Triacylglycerol synthase (n-C15:0), EC 2.3.1.20
   1,2-Diacyl-sn-glycerol (dipentadecanoyl, n-C15:0) + Pentadecanoyl-ACP (n-C15:0ACP) → acyl carrier protein + Triacylglycerol (tripentadecanoyl, n-C15:0)  (cytoplasm)

591. CDP-diacylglycerol synthetase (n-C15:0) (No1)
   CTP + H+ + 1,2-dipentadecanoyl-sn-glycerol 3-phosphate + 3.1141e-05 prot_O86769 → CDP-1,2-dipentadecanoylglycerol + Diphosphate  (cytoplasm)
   Genes: SCO5628

592. cardiolipin synthase II (n-C15:0) (No1)
   CDP-1,2-dipentadecanoylglycerol + Phosphatidylglycerol (dipentadecanoyl, n-C15:0) + 0.0104873 prot_Q9KZP3 → cardiolipin (tetrapentadecanoyl, n-C15:0) + CMP + H+  (cytoplasm)
   Genes: SCO1389

593. cardiolipin synthase (n-C15:0) (reversible) (No1)
   cardiolipin (tetrapentadecanoyl, n-C15:0) + Glycerol + 0.00019425 prot_Q9KZ51 → 2 Phosphatidylglycerol (dipentadecanoyl, n-C15:0)  (cytoplasm)
   Genes: SCO7081

594. cardiolipin synthase (n-C15:0) (No1)
   2 Phosphatidylglycerol (dipentadecanoyl, n-C15:0) + 0.00019425 prot_Q9KZ51 → cardiolipin (tetrapentadecanoyl, n-C15:0) + Glycerol  (cytoplasm)
   Genes: SCO7081

595. Glycerol dehydrogenase (No1)
   Glycerol + NAD+ + 2.5253e-05 prot_Q9X7U9 → Dihydroxyacetone + H+ + NADH  (cytoplasm)
   Genes: SCO6754

596. dihydroxyacetone kinase (No1)
   ATP + Dihydroxyacetone + 1.1512e-05 prot_Q9RJR0 → ADP + Dihydroxyacetone phosphate + H+  (cytoplasm)
   Genes: SCO0580

597. Acyl-transferase (using beta keto-acyl ACP precursor)
   3-Oxododecanoyl-[acyl-carrier protein] + Dihydroxyacetone phosphate → 2-oxo-3-(phosphonooxy)propyl 3-oxodecanoate + apoprotein  (cytoplasm)
   Genes: SCO6266

598. Acyl-transferase (using beta keto-acyl ACP precursor)
   3-Oxoisodecanoyl-[acyl-carrier protein] + Dihydroxyacetone phosphate → 2-oxo-3-(phosphonooxy)propyl 8-methyl-3-oxononanoate + apoprotein  (cytoplasm)
   Genes: SCO6266

599. Pyridoxal 5-phosphate synthase (No1)
   Dihydroxyacetone phosphate + L-Glutamine + D-Ribulose 5-phosphate + 0.0021872 prot_Q9L286 + 0.0021872 prot_Q9L287 → L-Glutamate + 3 H2O + H+ + Phosphate + Pyridoxal 5'-phosphate  (cytoplasm)
   Genes: SCO1522 and SCO1523

600. histidinol-phosphate transaminase (arm)
   L-Glutamate + 3-(Imidazol-4-yl)-2-oxopropyl phosphate → pmet_HSTPT  (cytoplasm)
   Genes: SCO1859 or SCO2053 or SCO3944

601. histidinol-phosphate transaminase (No1)
   pmet_HSTPT + 4.1459e-07 prot_Q93RW7 → 2-Oxoglutarate + L-Histidinol phosphate  (cytoplasm)
   Genes: SCO1859

602. DABA aminotransferase (arm)
   L-2,4-Diaminobutanoate + 2-Oxoglutarate + H+ → pmet_DABAAT  (cytoplasm)
   Genes: SCO1865 or SCO5799

603. DABA aminotransferase (No1)
   pmet_DABAAT + 2.3148e-06 prot_Q93RW1 → L-Aspartate 4-semialdehyde + L-Glutamate  (cytoplasm)
   Genes: SCO1865

604. carboxynorspermidine dehydrogenase, EC 1.5.1.43
   L-Aspartate 4-semialdehyde + H+ + NADPH + propane-1,3-diamine → carboxynorspermidine + H2O + NADP+  (cytoplasm)
   Genes: SCO7644

605. aspartate-semialdehyde dehydrogenase (arm)
   L-Aspartate 4-semialdehyde + NADP+ + Phosphate → pmet_ASAD  (cytoplasm)
   Genes: SCO2640 or SCO3614

606. aspartate-semialdehyde dehydrogenase (No1)
   pmet_ASAD + 8.4175e-07 prot_Q9L1Z5 → 4-Phospho-L-aspartate + H+ + NADPH  (cytoplasm)
   Genes: SCO2640

607. aspartate-semialdehyde dehydrogenase (reversible) (arm)
   4-Phospho-L-aspartate + H+ + NADPH → pmet_ASAD_REV  (cytoplasm)
   Genes: SCO2640 or SCO3614

608. aspartate-semialdehyde dehydrogenase (reversible) (No1)
   3.2718e-05 prot_Q9L1Z5 + pmet_ASAD_REV → L-Aspartate 4-semialdehyde + NADP+ + Phosphate  (cytoplasm)
   Genes: SCO2640

609. dihydrodipicolinate synthase (arm)
   L-Aspartate 4-semialdehyde + Pyruvate → pmet_DHDPS  (cytoplasm)
   Genes: SCO1889 or SCO1912 or SCO5744 or SCO6292

610. dihydrodipicolinate synthase (No1)
   pmet_DHDPS + 1.3041e-06 prot_Q9X9Y3 → 2,3-Dihydrodipicolinate + H2O + H+  (cytoplasm)
   Genes: SCO1889

611. dihydrodipicolinate reductase (NADPH) (No1)
   2,3-Dihydrodipicolinate + H+ + NADPH + 1.462e-05 prot_O86836 → H2O + NADP+ + 2,3,4,5-Tetrahydrodipicolinate  (cytoplasm)
   Genes: SCO5739

612. Tetrahydrodipicolinate hydratase (spontaneous)
   H2O + H+ + 2,3,4,5-Tetrahydrodipicolinate → L-alpha-amino-epsilon-keto-pimelate  (cytoplasm)

613. Tetrahydrodipicolinate hydratase (spontaneous) (reversible)
   L-alpha-amino-epsilon-keto-pimelate → H2O + H+ + 2,3,4,5-Tetrahydrodipicolinate  (cytoplasm)

614. 2,3,4,5-tetrahydrodipicolinate:NAD+ 4-oxidoreductase (No1)
   H2O + NAD+ + 2,3,4,5-Tetrahydrodipicolinate + 1.3228e-05 prot_O86836 → 2,3-Dihydrodipicolinate + H+ + NADH  (cytoplasm)
   Genes: SCO5739

615. 2,3,4,5-tetrahydrodipicolinate:NAD+ 4-oxidoreductase (reversible) (No1)
   2,3-Dihydrodipicolinate + H+ + NADH + 1.462e-05 prot_O86836 → H2O + NAD+ + 2,3,4,5-Tetrahydrodipicolinate  (cytoplasm)
   Genes: SCO5739

616. tetrahydrodipicolinate succinylase (No1)
   H2O + Succinyl-CoA + 2,3,4,5-Tetrahydrodipicolinate + 6.43e-06 prot_Q9X9V6 → CoA + N-Succinyl-2-L-amino-6-oxoheptanedioate  (cytoplasm)
   Genes: SCO1916

617. succinyldiaminopimelate transaminase (reversible) (arm)
   L-Glutamate + N-Succinyl-2-L-amino-6-oxoheptanedioate → pmet_SDPTA_REV  (cytoplasm)
   Genes: SCO1577 or SCO3658

618. succinyldiaminopimelate transaminase (reversible) (No1)
   0.00017921 prot_Q9L1A4 + pmet_SDPTA_REV → 2-Oxoglutarate + N-Succinyl-LL-2,6-diaminoheptanedioate  (cytoplasm)
   Genes: SCO1577

619. L-erythro-4-Hydroxyglutamate:2-oxoglutarate aminotransferase (arm)
   2-Oxoglutarate + L-erythro-4-Hydroxyglutamate → pmet_EHGLAT  (cytoplasm)
   Genes: SCO4645 or SCO3658

620. L-erythro-4-Hydroxyglutamate:2-oxoglutarate aminotransferase (No1)
   0.00019425 prot_Q9L0L5 + pmet_EHGLAT → 4-Hydroxy-2-oxoglutarate + L-Glutamate  (cytoplasm)
   Genes: SCO4645

621. 2-dehydro-3-deoxy-phosphogluconate aldolase (arm)
   4-Hydroxy-2-oxoglutarate → pmet_DDPGA  (cytoplasm)
   Genes: SCO0852 or SCO2298 or SCO3473 or SCO3495

622. 2-dehydro-3-deoxy-phosphogluconate aldolase (No1)
   pmet_DDPGA + 5.2116e-07 prot_Q9RCV9 → Glyoxylate + Pyruvate  (cytoplasm)
   Genes: SCO0852

623. malate synthase (arm)
   Acetyl-CoA + Glyoxylate + H2O → pmet_MALS  (cytoplasm)
   Genes: SCO0983 or SCO6243

624. malate synthase (No1)
   pmet_MALS + 1.2077e-05 prot_Q93J61 → CoA + H+ + L-Malate  (cytoplasm)
   Genes: SCO0983

625. malate thiokinase (arm)
   ATP + CoA + L-Malate → pmet_MALTHIK  (cytoplasm)
   Genes: SCO4809 or SCO6586

626. malate thiokinase (No1)
   pmet_MALTHIK + 4.7241e-06 prot_Q9KY55 → ADP + (S)-malyl-CoA + Phosphate  (cytoplasm)
   Genes: SCO4809

627. malate thiokinase (reversible) (arm)
   ADP + (S)-malyl-CoA + Phosphate → pmet_MALTHIK_REV  (cytoplasm)
   Genes: SCO4809 or SCO6586

628. malate thiokinase (reversible) (No1)
   1.2626e-05 prot_Q9KY55 + pmet_MALTHIK_REV → ATP + CoA + L-Malate  (cytoplasm)
   Genes: SCO4809

629. malate dehydrogenase (No1)
   L-Malate + NAD+ + 3.6216e-06 prot_Q9K3J3 → H+ + NADH + Oxaloacetate  (cytoplasm)
   Genes: SCO4827

630. ITP:oxaloacetate carboxy-lyase (adding ITP; phosphoenolpyruvate-forming) (No1)
   ITP + Oxaloacetate + 5.144e-06 prot_Q93JL5 → CO2 + IDP + Phosphoenolpyruvate  (cytoplasm)
   Genes: SCO4979

631. nucleoside-diphosphate kinase (ATP:IDP) (No1)
   ATP + IDP + 1.0522e-06 prot_P50589 → ADP + ITP  (cytoplasm)
   Genes: SCO2612

632. adentylate kinase (ITP, irreversible) (No1)
   AMP + ITP + 0.0020576 prot_P43414 → ADP + IDP  (cytoplasm)
   Genes: SCO4723

633. ITP:oxaloacetate carboxy-lyase (adding ITP; phosphoenolpyruvate-forming) (reversible) (No1)
   CO2 + IDP + Phosphoenolpyruvate + 4.5537e-05 prot_Q93JL5 → ITP + Oxaloacetate  (cytoplasm)
   Genes: SCO4979

634. nucleoside-triphosphatase (ITP) (No1)
   H2O + ITP + 0.0015432 prot_Q9ZBT9 → H+ + IDP + Phosphate  (cytoplasm)
   Genes: SCO6149

635. Nucleoside triphosphate pyrophosphorylase (itp) (arm)
   H2O + ITP → pmet_NTPP9  (cytoplasm)
   Genes: SCO2902 or SCO3100

636. Nucleoside triphosphate pyrophosphorylase (itp) (No1)
   3.0468e-07 prot_Q9S2H9 + pmet_NTPP9 → H+ + IMP + Diphosphate  (cytoplasm)
   Genes: SCO2902

637. adenylosuccinate synthase (No1)
   L-Aspartate + GTP + IMP + 9.4482e-05 prot_Q9X8P6 → N6-(1,2-Dicarboxyethyl)-AMP + GDP + 2 H+ + Phosphate  (cytoplasm)
   Genes: SCO3629

638. adenylsuccinate lyase (No1)
   N6-(1,2-Dicarboxyethyl)-AMP + 0.00039683 prot_Q8CK34 → AMP + Fumarate  (cytoplasm)
   Genes: SCO1254

639. fumarate reductase(2-demthylmenaquinone-9) (No1)
   Demethylmenaquinol + Fumarate + 1.1111e-06 prot_Q9RCY6 + 1.1111e-06 prot_Q9RCY7 + 1.1111e-06 prot_Q9RCY8 → 2-Demethylmenaquinone + Succinate  (cytoplasm)
   Genes: SCO0923 and SCO0922 and SCO0924

640. demethylmenaquinone methyltransferase (arm)
   2-Demethylmenaquinone + S-Adenosyl-L-methionine → pmet_AMMQT9  (cytoplasm)
   Genes: SCO4556 or SCO5940

641. demethylmenaquinone methyltransferase (No1)
   3.40832e-05 prot_Q9XAP8 + pmet_AMMQT9 → S-Adenosyl-L-homocysteine + Menaquinone 9  (cytoplasm)
   Genes: SCO4556

642. demethylmenaquinone methyltransferase (reversible) (arm)
   S-Adenosyl-L-homocysteine + Menaquinone 9 → pmet_AMMQT9_REV  (cytoplasm)
   Genes: SCO4556 or SCO5940

643. demethylmenaquinone methyltransferase (reversible) (No1)
   3.40832e-05 prot_Q9XAP8 + pmet_AMMQT9_REV → 2-Demethylmenaquinone + S-Adenosyl-L-methionine  (cytoplasm)
   Genes: SCO4556

644. glycerol-3-phosphate 9demethylmenaquinone-9) (arm)
   2-Demethylmenaquinone + Glycerol 3-phosphate → pmet_G3PD7  (cytoplasm)
   Genes: SCO0670 or SCO1661 or SCO4774 or (SCO7005 and SCO7006)

645. glycerol-3-phosphate 9demethylmenaquinone-9) (No1)
   8.3417e-06 prot_Q9RJ95 + pmet_G3PD7 → Demethylmenaquinol + Dihydroxyacetone phosphate  (cytoplasm)
   Genes: SCO0670

646. S-adenosylmethione:2-demthylmenaquinole methyltransferase (menaquinone 9) (arm)
   Demethylmenaquinol + S-Adenosyl-L-methionine → pmet_AMMQLT9  (cytoplasm)
   Genes: SCO4556 or SCO5940

647. S-adenosylmethione:2-demthylmenaquinole methyltransferase (menaquinone 9) (No1)
   pmet_AMMQLT9 + 3.40832e-05 prot_Q9XAP8 → S-Adenosyl-L-homocysteine + H+ + Menaquinol 9  (cytoplasm)
   Genes: SCO4556

648. S-adenosyl-L-methionine:DNA (cytosine-5-)-methyltransferase (reversible) (No1)
   S-Adenosyl-L-homocysteine + DNA 5-methylcytosine + H+ + 0.04085 prot_Q9L1W7 → S-Adenosyl-L-methionine + DNA cytosine  (cytoplasm)
   Genes: SCO6844

649. adenosyl hopane synthase
   S-Adenosyl-L-methionine + Hydrogen-donor + Diploptene → Hydrogen-acceptor + adenosylhopane + H+ + L-Methionine  (cytoplasm)
   Genes: SCO6766

650. 3-oxochol-4-en-24-oyl-CoA dehydrogenase
   3-oxochol-4-en-24-oyl-CoA + Hydrogen-acceptor → 3-oxochol-4,22-dien-24-oyl-CoA + Hydrogen-donor  (cytoplasm)
   Genes: SCO1198

651. 4-nitrobenzoate reductase
   4-nitrobenzoate + 2 Hydrogen-donor + 2 H+ → 4-hydroxylaminobenzoate + 2 Hydrogen-acceptor + H2O  (cytoplasm)
   Genes: SCO0044

652. 4,4'-diapolycopenedial dehydrogenase
   4,4'-diapolycopenedial + 2 Hydrogen-acceptor + 2 H2O → 4,4'-diapolycopenedioate + 2 Hydrogen-donor + 2 H+  (cytoplasm)
   Genes: SCO6793

653. dTDP-(2R,6S)-6-hydroxy-2-methyl-3-oxo-3,6-dihydro-2H-pyran-4-olate 3-ketoreductase (dTDP-4-dehydro-2,6-dideoxy-alpha-D-allose-forming)
   Hydrogen-donor + dTDP-2,6-dideoxy-D-glycero-hex-2-enos-4-ulose + 2 H+ → Hydrogen-acceptor + dTDP-4-dehydro-2,6-dideoxy-alpha-D-allose  (cytoplasm)
   Genes: SCO4339 or SCO4352

654. L-sorbosone dehydrogenase
   Hydrogen-acceptor + L-sorbosone1,4-lactone → L-ascorbate + Hydrogen-donor + H+  (cytoplasm)
   Genes: SCO5508

655. L-ascorbate oxidase (cytochrome)
   L-ascorbate + 2 Ferricytochrome c → L-dehydro-ascorbate + 2 Ferrocytochrome c + H+  (cytoplasm)

656. cytochrome aa3 oxidase (2 protons) (arm)
   2 Ferrocytochrome c + 0.5 O2 → pmet_CYO2b  (cytoplasm)
   Genes: (SCO1934 and SCO2156 and SCO2151 and SCO1930 and SCO7234) or (SCO1934 and SCO2156 and SCO2151 and SCO1930 and SCO2155)

657. cytochrome aa3 oxidase (2 protons) (No1)
   pmet_CYO2b + 4.6296e-05 prot_Q9K451 + 4.6296e-05 prot_Q9X809 + 4.6296e-05 prot_Q9X814 + 4.6296e-05 prot_Q9XAC2 + 4.6296e-05 prot_Q9XAC6 → 2 Ferricytochrome c + H2O  (cytoplasm)
   Genes: SCO1934 and SCO2156 and SCO2151 and SCO1930 and SCO7234

658. D-lactate dehydrogenase (cytochrome), EC 1.1.2.4
   2 Ferricytochrome c + D-Lactate → 2 Ferrocytochrome c + 2 H+ + Pyruvate  (cytoplasm)
   Genes: SCO5966

659. Ubiquinol:ferricytochrome-c oxidoreductase (reversible) (arm)
   2 Ferrocytochrome c + Ubiquinone → pmet_CYO1ab_REV  (cytoplasm)
   Genes: (SCO2150 and SCO2149 and SCO7236) or (SCO2150 and SCO2149 and SCO2148) or (SCO2150 and SCO2149 and SCO7120)

660. Ubiquinol:ferricytochrome-c oxidoreductase (reversible) (No1)
   3.0226e-07 prot_Q9K4I9 + 3.0226e-07 prot_Q9X807 + 3.0226e-07 prot_Q9X808 + pmet_CYO1ab_REV → 2 Ferricytochrome c + ubiquinol-8  (cytoplasm)
   Genes: SCO2150 and SCO2149 and SCO7236

661. Ubiquinol:ferricytochrome-c oxidoreductase (arm)
   2 Ferricytochrome c + ubiquinol-8 → pmet_CYO1ab  (cytoplasm)
   Genes: (SCO2150 and SCO2149 and SCO7236) or (SCO2150 and SCO2149 and SCO2148) or (SCO2150 and SCO2149 and SCO7120)

662. Ubiquinol:ferricytochrome-c oxidoreductase (No1)
   pmet_CYO1ab + 3.0226e-07 prot_Q9K4I9 + 3.0226e-07 prot_Q9X807 + 3.0226e-07 prot_Q9X808 → 2 Ferrocytochrome c + Ubiquinone  (cytoplasm)
   Genes: SCO2150 and SCO2149 and SCO7236

663. Ubiquinol:ferricytochrome-c oxidoreductase (No2)
   pmet_CYO1ab + 3.0226e-07 prot_Q9X807 + 3.0226e-07 prot_Q9X808 + 3.0226e-07 prot_Q9X806 → 2 Ferrocytochrome c + Ubiquinone  (cytoplasm)
   Genes: SCO2150 and SCO2149 and SCO2148

664. Ubiquinol:ferricytochrome-c oxidoreductase (No3)
   pmet_CYO1ab + 3.0226e-07 prot_Q9X807 + 3.0226e-07 prot_Q9X808 + 3.0226e-07 prot_Q9FC66 → 2 Ferrocytochrome c + Ubiquinone  (cytoplasm)
   Genes: SCO2150 and SCO2149 and SCO7120

665. L-gulono-1,4-lactone dehydrogenase (No1)
   2 Ferricytochrome c + L-gulono-1,4-lactone + 3.3333e-07 prot_O50531 → L-ascorbate + 2 Ferrocytochrome c + 3 H+  (cytoplasm)
   Genes: SCO5857

666. L-ascorbate peroxidase, EC 1.11.1.11
   L-ascorbate + Hydrogen peroxide + H+ → L-dehydro-ascorbate + 2 H2O  (cytoplasm)

667. cytochrome bc1c complex (reductase, menaquinol: 2 protons) (arm)
   2 Ferricytochrome c + 6 H+ + Menaquinol 9 → pmet_CYO2a  (cytoplasm)
   Genes: (SCO2150 and SCO2149 and SCO7236) or (SCO2150 and SCO2149 and SCO2148) or (SCO2150 and SCO2149 and SCO7120)

668. Ubiquinol:ferricytochrome-c oxidoreductase (reversible) (No2)
   3.0226e-07 prot_Q9X807 + 3.0226e-07 prot_Q9X808 + 3.0226e-07 prot_Q9X806 + pmet_CYO1ab_REV → 2 Ferricytochrome c + ubiquinol-8  (cytoplasm)
   Genes: SCO2150 and SCO2149 and SCO2148

669. Ubiquinol:ferricytochrome-c oxidoreductase (reversible) (No3)
   3.0226e-07 prot_Q9X807 + 3.0226e-07 prot_Q9X808 + 3.0226e-07 prot_Q9FC66 + pmet_CYO1ab_REV → 2 Ferricytochrome c + ubiquinol-8  (cytoplasm)
   Genes: SCO2150 and SCO2149 and SCO7120

670. acetolactate synthase (arm)
   H+ + 2 Pyruvate → pmet_ACLS  (cytoplasm)
   Genes: (SCO5512 and SCO5513) or (SCO2769 and SCO5513) or (SCO6584 and SCO5513)

671. acetolactate synthase (No1)
   0.00017361 prot_Q9Z566 + 0.00017361 prot_Q9Z567 + pmet_ACLS → (S)-2-Acetolactate + CO2  (cytoplasm)
   Genes: SCO5512 and SCO5513

672. acetohydroxy acid isomeroreductase (arm)
   (S)-2-Acetolactate + H+ + NADPH → pmet_KARA1i  (cytoplasm)
   Genes: SCO5514 or SCO7154

673. acetohydroxy acid isomeroreductase (No1)
   0.00019841 prot_Q9Z565 + pmet_KARA1i → (R)-2,3-Dihydroxy-3-methylbutanoate + NADP+  (cytoplasm)
   Genes: SCO5514

674. dihydroxy-acid dehydratase (2,3-dihydroxy-3-methylbutanoate) (arm)
   (R)-2,3-Dihydroxy-3-methylbutanoate → pmet_DHAD1  (cytoplasm)
   Genes: SCO1176 or SCO1888 or SCO3345

675. dihydroxy-acid dehydratase (2,3-dihydroxy-3-methylbutanoate) (No1)
   pmet_DHAD1 + 3.6646e-06 prot_Q9RJZ4 → 3-Methyl-2-oxobutanoate + H2O  (cytoplasm)
   Genes: SCO1176

676. 2-isopropylmalate synthase (arm)
   3-Methyl-2-oxobutanoate + Acetyl-CoA + H2O → pmet_IPPS  (cytoplasm)
   Genes: SCO2528 or SCO5529

677. 2-isopropylmalate synthase (No1)
   pmet_IPPS + 3.655e-05 prot_O31046 → 3-Carboxy-3-hydroxy-4-methylpentanoate + CoA + H+  (cytoplasm)
   Genes: SCO2528

678. 2-isopropylmalate hydratase (reversible) (No1)
   3-Carboxy-3-hydroxy-4-methylpentanoate + 3.4875e-09 prot_O86534 + 3.4875e-09 prot_O86535 → 2-Isopropylmaleate + H2O  (cytoplasm)
   Genes: SCO5553 and SCO5554

679. 2-isopropylmalate hydratase (No1)
   2-Isopropylmaleate + H2O + 3.4875e-09 prot_O86534 + 3.4875e-09 prot_O86535 → 3-Carboxy-3-hydroxy-4-methylpentanoate  (cytoplasm)
   Genes: SCO5553 and SCO5554

680. 3-isopropylmalate dehydratase (reversible) (No1)
   2-Isopropylmaleate + H2O + 3.4875e-09 prot_O86534 + 3.4875e-09 prot_O86535 → 3-Carboxy-2-hydroxy-4-methylpentanoate  (cytoplasm)
   Genes: SCO5553 and SCO5554

681. 3-isopropylmalate dehydrogenase (No1)
   3-Carboxy-2-hydroxy-4-methylpentanoate + NAD+ + 2.5961e-06 prot_O86504 → 3-Carboxy-4-methyl-2-oxopentanoate + H+ + NADH  (cytoplasm)
   Genes: SCO5522

682. 2-Oxo-4-methyl-3-carboxypentanoate decarboxylation (No1)
   3-Carboxy-4-methyl-2-oxopentanoate + H+ + 2.5961e-06 prot_O86504 → 4-Methyl-2-oxopentanoate + CO2  (cytoplasm)
   Genes: SCO5522

683. leucine transaminase (arm)
   4-Methyl-2-oxopentanoate + L-Glutamate → pmet_LEUTA  (cytoplasm)
   Genes: SCO1546 or SCO5523

684. leucine transaminase (No1)
   3.9683e-06 prot_Q9L1D6 + pmet_LEUTA → 2-Oxoglutarate + L-Leucine  (cytoplasm)
   Genes: SCO1546

685. glutamate dehydrogenase (NADP, irreversible) (No1)
   2-Oxoglutarate + H+ + NADPH + Ammonium + 1.0979e-07 prot_Q9L0F9 → L-Glutamate + H2O + NADP+  (cytoplasm)
   Genes: SCO4683

686. O-Phospho-4-hydroxy-L-threonine:2-oxoglutarate aminotransferase (No1)
   L-Glutamate + 2-Oxo-3-hydroxy-4-phosphobutanoate + 0.00011156 prot_Q9F2Y1 → 2-Oxoglutarate + O-Phospho-4-hydroxy-L-threonine  (cytoplasm)
   Genes: SCO4366

687. glutamate synthase (NADH2) (arm)
   2-Oxoglutarate + L-Glutamine + H+ + NADH → pmet_GLUSx  (cytoplasm)
   Genes: (SCO1977 and SCO2026) or (SCO2025 and SCO2026)

688. glutamate synthase (NADH2) (No1)
   pmet_GLUSx + 6.6295e-06 prot_Q93JI5 + 6.6295e-06 prot_Q9S2Y9 → 2 L-Glutamate + NAD+  (cytoplasm)
   Genes: SCO1977 and SCO2026

689. ornithine transacetylase (No1)
   N2-Acetyl-L-ornithine + L-Glutamate + 0.0012626 prot_Q8CK24 → N-Acetyl-L-glutamate + Ornithine  (cytoplasm)
   Genes: SCO1579

690. ornithine transacetylase (reversible) (No1)
   N-Acetyl-L-glutamate + Ornithine + 0.00035613 prot_Q8CK24 → N2-Acetyl-L-ornithine + L-Glutamate  (cytoplasm)
   Genes: SCO1579

691. tetrahydrofolate synthase (No1)
   ATP + L-Glutamate + 5,6,7,8-Tetrahydrofolate + 0.00013889 prot_Q9L1G4 → ADP + Phosphate + THF-L-glutamate  (cytoplasm)
   Genes: SCO2614

692. UDP-N-acetylmuramoylalanine--D-glutamate ligase (No1)
   ATP + L-Glutamate + UDP-N-acetylmuramoyl-L-alanine + 6.4103e-05 prot_Q9S2W9 → ADP + H+ + Phosphate + UDP-N-acetylmuramoyl-L-alanyl-D-glutamate  (cytoplasm)
   Genes: SCO2086

693. UDP-N-acetylmuramoyl-L-alanyl-D-glutamyl-meso-2,6-diaminopimelate synthetase (No1)
   meso-2,6-Diaminoheptanedioate + ATP + UDP-N-acetylmuramoyl-L-alanyl-D-glutamate + 0.00021368 prot_Q9S2W7 → ADP + H+ + Phosphate + UDP-N-acetylmuramoyl-L-alanyl-D-gamma-glutamyl-meso-2,6-diaminopimelate  (cytoplasm)
   Genes: SCO2089

694. UDP-N-acetylmuramoyl-L-alanyl-D-glutamyl-meso-2,6-diaminopimeloyl-D-alanyl-D-alanine synthetase (No1)
   D-Alanyl-D-alanine + ATP + UDP-N-acetylmuramoyl-L-alanyl-D-gamma-glutamyl-meso-2,6-diaminopimelate + 0.00021368 prot_Q9S2W8 → ADP + H+ + Phosphate + UDP-N-acetylmuramoyl-L-alanyl-D-glutamyl-meso-2,6-diaminopimeloyl-D-alanyl-D-alanine  (cytoplasm)
   Genes: SCO2088

695. phospho-N-acetylmuramoyl-pentapeptide-transferase (meso-2,6-diaminopimelate) (No1)
   Undecaprenyl phosphate + UDP-N-acetylmuramoyl-L-alanyl-D-glutamyl-meso-2,6-diaminopimeloyl-D-alanyl-D-alanine + 5.2116e-05 prot_P56833 → Undecaprenyl-diphospho-N-acetylmuramoyl-L-alanyl-D-glutamyl-meso-2,6-diaminopimeloyl-D-alanyl-D-alanine + UMP  (cytoplasm)
   Genes: SCO2087

696. UDP-N-acetylglucosamine-N-acetylmuramyl-(pentapeptide)pyrophosphoryl-undecaprenol N-acetylglucosamine transferase (No1)
   UDP-N-acetyl-D-glucosamine + Undecaprenyl-diphospho-N-acetylmuramoyl-L-alanyl-D-glutamyl-meso-2,6-diaminopimeloyl-D-alanyl-D-alanine + 1.9841e-05 prot_Q9ZBA5 → H+ + Undecaprenyl-diphospho-N-acetylmuramoyl-(N-acetylglucosamine)-L-ala-D-glu-meso-2,6-diaminopimeloyl-D-ala-D-ala + UDP  (cytoplasm)
   Genes: SCO2084

697. UMP kinase (No1)
   ATP + UMP + 5.095e-07 prot_O69913 → ADP + UDP  (cytoplasm)
   Genes: SCO5626

698. UDP-N-acetylmuramoyl-L-alanyl-D-glutamate--lysine ligase;UDP-N-acetylmuramoyl-L-alanyl-D-glutamate--L-lysine ligase (No1)
   ATP + L-Lysine + UDP-N-acetylmuramoyl-L-alanyl-D-glutamate + 0.00021368 prot_Q9S2W7 → ADP + H+ + Phosphate + UDP-N-acetyl-alpha-D-muramoyl-L-alanyl-gamma-D-glutamyl-L-lysine  (cytoplasm)
   Genes: SCO2089

699. UDP-N-acetylmuramoyl-tripeptide--D-alanyl-D-alanine ligase (No1)
   D-Alanyl-D-alanine + ATP + UDP-N-acetyl-alpha-D-muramoyl-L-alanyl-gamma-D-glutamyl-L-lysine + 0.00021368 prot_Q9S2W8 → ADP + H+ + Phosphate + UDP-N-acetyl-alpha-D-muramoyl-L-alanyl-gamma-D-glutamyl-L-lysyl-D-alanyl-D-alanine  (cytoplasm)
   Genes: SCO2088

700. valine transaminase (arm)
   3-Methyl-2-oxobutanoate + L-Glutamate → pmet_VALTA  (cytoplasm)
   Genes: SCO1546 or SCO5523

701. valine transaminase (No1)
   1.8519e-06 prot_Q9L1D6 + pmet_VALTA → 2-Oxoglutarate + L-Valine  (cytoplasm)
   Genes: SCO1546

702. glutamate synthase (NADPH) (arm)
   2-Oxoglutarate + L-Glutamine + H+ + NADPH → pmet_GLUSy  (cytoplasm)
   Genes: (SCO1977 and SCO2026) or (SCO2025 and SCO2026)

703. glutamate synthase (NADPH) (No1)
   6.6295e-06 prot_Q93JI5 + 6.6295e-06 prot_Q9S2Y9 + pmet_GLUSy → 2 L-Glutamate + NADP+  (cytoplasm)
   Genes: SCO1977 and SCO2026

704. alpha-aminoadipate aminotransferase;L-2-aminoadipate aminotransferase;2-aminoadipate-2-oxoglutarate aminotransferase (reversible) (arm)
   2-Oxoadipate + L-Glutamate → pmet_AATA_REV  (cytoplasm)
   Genes: SCO3306 or SCO1417

705. alpha-aminoadipate aminotransferase;L-2-aminoadipate aminotransferase;2-aminoadipate-2-oxoglutarate aminotransferase (reversible) (No1)
   4.1459e-07 prot_Q9WX27 + pmet_AATA_REV → L-2-aminoadipate + 2-Oxoglutarate  (cytoplasm)
   Genes: SCO3306

706. ornithine transaminase (arm)
   2-Oxoglutarate + Ornithine → pmet_ORNTA  (cytoplasm)
   Genes: SCO1223 or SCO6769

707. ornithine transaminase (No1)
   pmet_ORNTA + 2.6744e-06 prot_Q9FC90 → L-Glutamate 5-semialdehyde + L-Glutamate  (cytoplasm)
   Genes: SCO1223

708. L-Glutamate 5-semialdehyde:NAD+ oxidoreductase (arm)
   L-Glutamate 5-semialdehyde + H2O + NAD+ → pmet_PUTA3  (cytoplasm)
   Genes: SCO5520 or SCO3835

709. L-Glutamate 5-semialdehyde:NAD+ oxidoreductase (No1)
   3.9683e-05 prot_Q8CJR1 + pmet_PUTA3 → L-Glutamate + 2 H+ + NADH  (cytoplasm)
   Genes: SCO5520

710. L-alanine transaminase (reversible) (arm)
   L-Glutamate + Pyruvate → pmet_ALATA_L_REV  (cytoplasm)
   Genes: SCO4984 or SCO6222

711. L-alanine transaminase (reversible) (No1)
   4.1459e-07 prot_Q93JL0 + pmet_ALATA_L_REV → 2-Oxoglutarate + L-Alanine  (cytoplasm)
   Genes: SCO4984

712. phenylalanine transaminase (arm)
   2-Oxoglutarate + L-Phenylalanine → pmet_PHETA1  (cytoplasm)
   Genes: SCO1859 or SCO2053 or SCO3944 or SCO4645 or SCO3658

713. phenylalanine transaminase (No1)
   1.2626e-06 prot_Q93RW7 + pmet_PHETA1 → L-Glutamate + Phenylpyruvate  (cytoplasm)
   Genes: SCO1859

714. 3-Aminopropanoate:2-oxoglutarate aminotransferase (reversible) (arm)
   L-Glutamate + Malonate semialdehyde → pmet_APAT2r_REV  (cytoplasm)
   Genes: SCO5676 or SCO6412 or SCO7034 or SCO3622

715. 3-Aminopropanoate:2-oxoglutarate aminotransferase (reversible) (No1)
   5.8603e-06 prot_O86823 + pmet_APAT2r_REV → 2-Oxoglutarate + beta-Alanine  (cytoplasm)
   Genes: SCO5676

716. Putrescine Transaminase (No1)
   2-Oxoglutarate + Putrescine + 1.4269e-05 prot_Q9K3F7 → 4-Aminobutanal + L-Glutamate  (cytoplasm)
   Genes: SCO1284

717. aspartate transaminase (reversible) (arm)
   L-Glutamate + Oxaloacetate → pmet_ASPTA_REV  (cytoplasm)
   Genes: SCO4645 or SCO3658

718. aspartate transaminase (reversible) (No1)
   4.1459e-07 prot_Q9L0L5 + pmet_ASPTA_REV → 2-Oxoglutarate + L-Aspartate  (cytoplasm)
   Genes: SCO4645

719. succinyldiaminopimelate transaminase (arm)
   2-Oxoglutarate + N-Succinyl-LL-2,6-diaminoheptanedioate → pmet_SDPTA  (cytoplasm)
   Genes: SCO1577 or SCO3658

720. succinyldiaminopimelate transaminase (No1)
   0.00017921 prot_Q9L1A4 + pmet_SDPTA → L-Glutamate + N-Succinyl-2-L-amino-6-oxoheptanedioate  (cytoplasm)
   Genes: SCO1577

721. DABA aminotransferase (reversible) (arm)
   L-Aspartate 4-semialdehyde + L-Glutamate → pmet_DABAAT_REV  (cytoplasm)
   Genes: SCO1865 or SCO5799

722. DABA aminotransferase (reversible) (No1)
   2.3148e-06 prot_Q93RW1 + pmet_DABAAT_REV → L-2,4-Diaminobutanoate + 2-Oxoglutarate + H+  (cytoplasm)
   Genes: SCO1865

723. L-2,4-diaminobutyrate decarboxylase (No1)
   L-2,4-Diaminobutanoate + H+ + 0.00081699 prot_Q9S2I6 → CO2 + propane-1,3-diamine  (cytoplasm)
   Genes: SCO2017

724. L-2,4-diaminobutyrate acetyltransferase (No1)
   L-2,4-Diaminobutanoate + Acetyl-CoA + 7.4074e-06 prot_Q93RW2 → CoA + N4-acetyl-L-2.4-diaminobutanoate  (cytoplasm)
   Genes: SCO1864

725. L-ectoine synthase (No1)
   N4-acetyl-L-2.4-diaminobutanoate + 2.9762e-05 prot_Q93RW0 → L-ectoine + H2O + H+  (cytoplasm)
   Genes: SCO1866

726. Ectoine hydroxylase (No1)
   L-ectoine + H+ + NADH + O2 + 3.1211e-05 prot_Q93RV9 → 5-hydroxyectoine + H2O + NAD+  (cytoplasm)
   Genes: SCO1867

727. Taurine dioxygenase (arm)
   2-Oxoglutarate + O2 + Taurine → pmet_TAUDO  (cytoplasm)
   Genes: SCO7507 or SCO7357

728. Taurine dioxygenase (No1)
   pmet_TAUDO + 8.4175e-05 prot_Q93J90 → Aminoacetaldehyde + CO2 + H+ + Sulfite + Succinate  (cytoplasm)
   Genes: SCO7507

729. 3-Mercaptopyruvate:cyanide sulfurtransferase (arm)
   H+ + Mercaptopyruvate + Sulfite → pmet_MCPST2  (cytoplasm)
   Genes: SCO4164 or SCO5854

730. 3-Mercaptopyruvate:cyanide sulfurtransferase (No1)
   6.9444e-07 prot_Q8CJU5 + pmet_MCPST2 → Pyruvate + Thiosulfate  (cytoplasm)
   Genes: SCO4164

731. (R)-citramalate synthase (No1)
   Acetyl-CoA + H2O + Pyruvate + 2.5025e-05 prot_O86511 → (R)-2-Methylmalate + CoA  (cytoplasm)
   Genes: SCO5529

732. (R)-2-Methylmalate hydro-lyase (2-methylmaleate-forming) (No1)
   (R)-2-Methylmalate + 3.4875e-09 prot_O86534 + 3.4875e-09 prot_O86535 → 2-Methylmaleate + H2O  (cytoplasm)
   Genes: SCO5553 and SCO5554

733. 2-methylmaleate hydratase (No1)
   2-Methylmaleate + H2O + 3.4875e-09 prot_O86534 + 3.4875e-09 prot_O86535 → D-erythro-3-Methylmalate  (cytoplasm)
   Genes: SCO5553 and SCO5554

734. 2-methylmaleate hydratase (reversible) (No1)
   D-erythro-3-Methylmalate + 3.4875e-09 prot_O86534 + 3.4875e-09 prot_O86535 → 2-Methylmaleate + H2O  (cytoplasm)
   Genes: SCO5553 and SCO5554

735. (R)-2-Methylmalate hydro-lyase (2-methylmaleate-forming) (reversible) (No1)
   2-Methylmaleate + H2O + 3.4875e-09 prot_O86534 + 3.4875e-09 prot_O86535 → (R)-2-Methylmalate  (cytoplasm)
   Genes: SCO5553 and SCO5554

736. (R)-citramalate synthase (reversible) (No1)
   (R)-2-Methylmalate + CoA + 2.5025e-05 prot_O86511 → Acetyl-CoA + H2O + Pyruvate  (cytoplasm)
   Genes: SCO5529

737. glucosamine-1-phosphate N-acetyltransferase (No1)
   Acetyl-CoA + D-Glucosamine 1-phosphate + 3.3682e-06 prot_Q8CJX6 → N-Acetyl-D-glucosamine 1-phosphate + CoA + H+  (cytoplasm)
   Genes: SCO3122

738. UDP-N-acetylglucosamine diphosphorylase (No1)
   N-Acetyl-D-glucosamine 1-phosphate + H+ + UTP + 2.2401e-05 prot_Q8CJX6 → Diphosphate + UDP-N-acetyl-D-glucosamine  (cytoplasm)
   Genes: SCO3122

739. Cell wall pseudoreaction
   0.003536 glycerol teichoic acid (n=25), unlinked, unsubstituted + 0.003536 glycerol teichoic acid (n=25), unlinked, D-ala substituted + 0.003536 glycerol teichoic acid (n=25), unlinked, glucose substituted + 0.02984 two linked disacharide tetrapeptide murein units (uncrosslinked, middle of chain) + 0.030136 two disacharide linked murein units, tetrapeptide corsslinked tetrapeptide (A2pm->D-ala) (middle of chain) + 0.083227 UDP-N-acetyl-D-glucosamine + 0.166453 UDPgalactose → cell wall pseudometabolite + 0.24968 H+ + 0.24968 UDP  (cytoplasm)

740. 1L-myo-inositol 2-Acetamido-2-deoxy-D-glucopyranoside synthesis (UDP-GlcNAc) (No1)
   H2O + 1L-myo-Inositol 1-phosphate + UDP-N-acetyl-D-glucosamine + 8.8747e-07 prot_Q9FCG5 → H+ + 1-O-[2-(Acetylamino)-2-deoxy-alpha-D-glucopyranosyl]-D-myo-Inositol + Phosphate + UDP  (cytoplasm)
   Genes: SCO4204

741. 1L-myo-inositol 2-Acetamido-2-deoxy-D-glucopyranoside deacetylase (arm)
   H2O + 1-O-[2-(Acetylamino)-2-deoxy-alpha-D-glucopyranosyl]-D-myo-Inositol → pmet_IGAMD  (cytoplasm)
   Genes: SCO5126 or SCO4967

742. 1L-myo-inositol 2-Acetamido-2-deoxy-D-glucopyranoside deacetylase (No1)
   pmet_IGAMD + 0.00013228 prot_Q9F344 → Acetate + 1-O-(2-Amino-2-deoxy-alpha-D-glucopyranosyl)-1D-myo-inositol  (cytoplasm)
   Genes: SCO5126

743. acetate kinase (No1)
   Acetate + ATP + 1.8519e-07 prot_Q9L298 → Acetyl phosphate + ADP  (cytoplasm)
   Genes: SCO5424

744. acetate kinase (reversible) (No1)
   Acetyl phosphate + ADP + 7.716e-08 prot_Q9L298 → Acetate + ATP  (cytoplasm)
   Genes: SCO5424

745. acetyl-CoA synthetase (arm)
   Acetate + ATP + CoA → pmet_ACS  (cytoplasm)
   Genes: SCO3563 or SCO6195

746. acetyl-CoA synthetase (No1)
   pmet_ACS + 2.9551e-08 prot_Q9X928 → Acetyl-CoA + AMP + Diphosphate  (cytoplasm)
   Genes: SCO3563

747. D-glucose O-acetyltransferase (No1)
   Acetyl-CoA + D-Glucose + 1.6801e-05 prot_Q93J01 → 6-Acetyl-D-glucose + CoA  (cytoplasm)
   Genes: SCO7519

748. D-glucose O-acetyltransferase (reversible) (No1)
   6-Acetyl-D-glucose + CoA + 1.6801e-05 prot_Q93J01 → Acetyl-CoA + D-Glucose  (cytoplasm)
   Genes: SCO7519

749. beta-ketoacyl-ACP synthase (2) (arm)
   Acetyl-CoA + H+ + Malonyl-[acyl-carrier protein] → pmet_KAS15  (cytoplasm)
   Genes: (SCO1271 or SCO2388 or SCO6564 or SCO3246 or SCO6826 or SCP1233B) and (SCO2389 or SCO0549 or SCO1267 or SCO1272)

750. beta-ketoacyl-ACP synthase (2) (No1)
   6.3131e-05 prot_Q9K3G9 + pmet_KAS15 → Acetoacetyl-ACP + CO2 + CoA  (cytoplasm)
   Genes: SCO1271

751. 3-oxoacyl-[acyl-carrier-protein] reductase (n-C4:0) (arm)
   Acetoacetyl-ACP + H+ + NADPH → pmet_3OAR40  (cytoplasm)
   Genes: SCO0330 or SCO1345 or SCO1346 or SCO1815 or SCO1831 or SCO3502 or SCO4501 or SCO4681 or SCO6264 or SCO7266

752. 3-oxoacyl-[acyl-carrier-protein] reductase (n-C4:0) (No1)
   3.9683e-05 prot_Q9RK49 + pmet_3OAR40 → (3R)-3-Hydroxybutanoyl-[acyl-carrier protein] + NADP+  (cytoplasm)
   Genes: SCO0330

753. 3-oxoacyl-[acyl-carrier-protein] reductase (n-C4:0) (reversible) (arm)
   (3R)-3-Hydroxybutanoyl-[acyl-carrier protein] + NADP+ → pmet_3OAR40_REV  (cytoplasm)
   Genes: SCO0330 or SCO1345 or SCO1346 or SCO1815 or SCO1831 or SCO3502 or SCO4501 or SCO4681 or SCO6264 or SCO7266

754. 3-oxoacyl-[acyl-carrier-protein] reductase (n-C4:0) (reversible) (No1)
   3.9683e-05 prot_Q9RK49 + pmet_3OAR40_REV → Acetoacetyl-ACP + H+ + NADPH  (cytoplasm)
   Genes: SCO0330

755. 3-oxoacyl-[acyl-carrier-protein] reductase (n-C4:0) (reversible) (No2)
   3.9683e-05 prot_Q9K3Y8 + pmet_3OAR40_REV → Acetoacetyl-ACP + H+ + NADPH  (cytoplasm)
   Genes: SCO1345

756. 3-oxoacyl-[acyl-carrier-protein] reductase (n-C4:0) (reversible) (No3)
   3.9683e-05 prot_Q9K3Y7 + pmet_3OAR40_REV → Acetoacetyl-ACP + H+ + NADPH  (cytoplasm)
   Genes: SCO1346

757. 3-oxoacyl-[acyl-carrier-protein] reductase (n-C4:0) (reversible) (No4)
   3.9683e-05 prot_Q9S274 + pmet_3OAR40_REV → Acetoacetyl-ACP + H+ + NADPH  (cytoplasm)
   Genes: SCO1815

758. 3-oxoacyl-[acyl-carrier-protein] reductase (n-C4:0) (reversible) (No5)
   3.9683e-05 prot_Q9RJ37 + pmet_3OAR40_REV → Acetoacetyl-ACP + H+ + NADPH  (cytoplasm)
   Genes: SCO1831

759. 3-oxoacyl-[acyl-carrier-protein] reductase (n-C4:0) (reversible) (No6)
   3.9683e-05 prot_Q9X858 + pmet_3OAR40_REV → Acetoacetyl-ACP + H+ + NADPH  (cytoplasm)
   Genes: SCO3502

760. 3-oxoacyl-[acyl-carrier-protein] reductase (n-C4:0) (reversible) (No7)
   3.9683e-05 prot_Q9L0U3 + pmet_3OAR40_REV → Acetoacetyl-ACP + H+ + NADPH  (cytoplasm)
   Genes: SCO4501

761. 3-oxoacyl-[acyl-carrier-protein] reductase (n-C4:0) (reversible) (No8)
   3.9683e-05 prot_Q9L0G1 + pmet_3OAR40_REV → Acetoacetyl-ACP + H+ + NADPH  (cytoplasm)
   Genes: SCO4681

762. 3-oxoacyl-[acyl-carrier-protein] reductase (n-C4:0) (reversible) (No9)
   3.9683e-05 prot_Q9RKS8 + pmet_3OAR40_REV → Acetoacetyl-ACP + H+ + NADPH  (cytoplasm)
   Genes: SCO6264

763. 3-oxoacyl-[acyl-carrier-protein] reductase (n-C4:0) (reversible) (No10)
   3.9683e-05 prot_Q9X7T4 + pmet_3OAR40_REV → Acetoacetyl-ACP + H+ + NADPH  (cytoplasm)
   Genes: SCO7266

764. 3-oxoacyl-[acyl-carrier-protein] reductase (n-C4:0) (No2)
   3.9683e-05 prot_Q9K3Y8 + pmet_3OAR40 → (3R)-3-Hydroxybutanoyl-[acyl-carrier protein] + NADP+  (cytoplasm)
   Genes: SCO1345

765. 3-oxoacyl-[acyl-carrier-protein] reductase (n-C4:0) (No3)
   3.9683e-05 prot_Q9K3Y7 + pmet_3OAR40 → (3R)-3-Hydroxybutanoyl-[acyl-carrier protein] + NADP+  (cytoplasm)
   Genes: SCO1346

766. 3-oxoacyl-[acyl-carrier-protein] reductase (n-C4:0) (No4)
   3.9683e-05 prot_Q9S274 + pmet_3OAR40 → (3R)-3-Hydroxybutanoyl-[acyl-carrier protein] + NADP+  (cytoplasm)
   Genes: SCO1815

767. 3-oxoacyl-[acyl-carrier-protein] reductase (n-C4:0) (No5)
   3.9683e-05 prot_Q9RJ37 + pmet_3OAR40 → (3R)-3-Hydroxybutanoyl-[acyl-carrier protein] + NADP+  (cytoplasm)
   Genes: SCO1831

768. 3-oxoacyl-[acyl-carrier-protein] reductase (n-C4:0) (No6)
   3.9683e-05 prot_Q9X858 + pmet_3OAR40 → (3R)-3-Hydroxybutanoyl-[acyl-carrier protein] + NADP+  (cytoplasm)
   Genes: SCO3502

769. 3-oxoacyl-[acyl-carrier-protein] reductase (n-C4:0) (No7)
   3.9683e-05 prot_Q9L0U3 + pmet_3OAR40 → (3R)-3-Hydroxybutanoyl-[acyl-carrier protein] + NADP+  (cytoplasm)
   Genes: SCO4501